Pathway: Metabolic pathways - Roseburia hominis (part 5 of 5)
KEGG pathway rho01100
Organism: Roseburia hominis (Prokaryotes > Bacteria > Clostridia > Roseburia)
Genes are placed on KEGG's reference pathway by orthology. The organism may not use every step.

Further reactions
* Maltose <=> D-Glucose. Maltose + H2O <=> 2 D-Glucose (R00028, EC 3.2.1.20). Catalysed by alpha-glucosidase: RHOM_14985.
* Maltose <=> D-Glucose. Amylose + n D-Glucose <=> n Maltose (R05196, EC 2.4.1.25). Catalysed by 4-alpha-glucanotransferase: RHOM_06635.
* S-Adenosyl-L-homocysteine <=> S-Inosyl-L-homocysteine. S-Adenosyl-L-homocysteine + H2O <=> S-Inosyl-L-homocysteine + Ammonia (R00193, EC 3.5.4.28). Catalysed by 5-methylthioadenosine/S-adenosylhomocysteine deaminase: RHOM_06675.
* Tetrahydrobiopterin <=> 7,8-Dihydrobiopterin. Tetrahydrobiopterin + NADP+ <=> 7,8-Dihydrobiopterin + NADPH + H+ (R11765, EC 1.5.1.3). Catalysed by dihydrofolate reductase: RHOM_04450.
* Naringenin 7-O-beta-D-glucoside <=> Naringin. Naringin + H2O <=> Naringenin 7-O-beta-D-glucoside + beta-L-Rhamnose (R13064, EC 3.2.1.40). Catalysed by alpha-L-rhamnosidase: RHOM_04080, RHOM_10660.
* Naringenin <=> Naringenin 7-O-beta-D-glucoside. Naringenin 7-O-beta-D-glucoside + H2O <=> Naringenin + beta-D-Glucose (R13081, EC 3.2.1.21). Catalysed by beta-glucosidase: RHOM_05755, RHOM_05835, RHOM_16780; beta-glucosidase: RHOM_10680, RHOM_11425.
* (S)-4-Hydroxymandelonitrile <=> Dhurrin. Dhurrin + H2O <=> (S)-4-Hydroxymandelonitrile + beta-D-Glucose (R10035, EC 3.2.1.21). Catalysed by beta-glucosidase: RHOM_05755, RHOM_05835, RHOM_16780; beta-glucosidase: RHOM_10680, RHOM_11425.
* Molybdoenzyme molybdenum cofactor <=> Guanylyl molybdenum cofactor. Molybdoenzyme molybdenum cofactor + GTP <=> Guanylyl molybdenum cofactor + Diphosphate (R11581, EC 2.7.7.77). Catalysed by molybdenum cofactor guanylyltransferase: RHOM_16725.
* Propanoate <=> Propanoyl phosphate. ATP + Propanoate <=> ADP + Propanoyl phosphate (R01353, EC 2.7.2.1). Catalysed by acetate kinase: RHOM_09880.
* D-Tagatose 6-phosphate <=> D-Tagatose 1,6-bisphosphate. D-Tagatose 6-phosphate + ATP <=> D-Tagatose 1,6-bisphosphate + ADP (R03236, EC 2.7.1.11). Catalysed by 6-phosphofructokinase 1: RHOM_03615; ATP-dependent phosphofructokinase / diphosphate-dependent phosphofructokinase: RHOM_04745, RHOM_14345.
* D-Tagatose 6-phosphate <=> D-Tagatose 1,6-bisphosphate. CTP + D-Tagatose 6-phosphate <=> CDP + D-Tagatose 1,6-bisphosphate (R03237, EC 2.7.1.11). Catalysed by 6-phosphofructokinase 1: RHOM_03615.
* D-Tagatose 6-phosphate <=> D-Tagatose 1,6-bisphosphate. UTP + D-Tagatose 6-phosphate <=> UDP + D-Tagatose 1,6-bisphosphate (R03238, EC 2.7.1.11). Catalysed by 6-phosphofructokinase 1: RHOM_03615.
* D-Tagatose 6-phosphate <=> D-Tagatose 1,6-bisphosphate. ITP + D-Tagatose 6-phosphate <=> IDP + D-Tagatose 1,6-bisphosphate (R03239, EC 2.7.1.11). Catalysed by 6-phosphofructokinase 1: RHOM_03615.
* Agmatine <=> N-Carbamoylputrescine. Agmatine + H2O <=> N-Carbamoylputrescine + Ammonia (R01416, EC 3.5.3.12). Catalysed by agmatine deiminase: RHOM_05390.
* N-Carbamoylputrescine <=> Putrescine. N-Carbamoylputrescine + H2O <=> Putrescine + CO2 + Ammonia (R01152, EC 3.5.1.53). Catalysed by N-carbamoylputrescine amidase: RHOM_05395.
* Agmatine <=> N1-[(S)-3-amino-3-carboxypropyl]agmatine. N1-[(S)-3-amino-3-carboxypropyl]agmatine + NADP+ + H2O <=> Agmatine + L-Aspartate 4-semialdehyde + NADPH + H+ (R13291, EC 1.5.1.55). Catalysed by carboxyaminopropylagmatine dehydrogenase: RHOM_05380.
* N1-[(S)-3-amino-3-carboxypropyl]agmatine <=> N1-(3-Aminopropyl)agmatine. N1-[(S)-3-amino-3-carboxypropyl]agmatine <=> N1-(3-Aminopropyl)agmatine + CO2 (R13284, EC 4.1.1.127). Catalysed by carboxyaminopropylagmatine decarboxylase: RHOM_05385.
* 3,4-Dihydroxymandelaldehyde <=> 3,4-Dihydroxyphenylethyleneglycol. 3,4-Dihydroxyphenylethyleneglycol + NAD+ <=> 3,4-Dihydroxymandelaldehyde + NADH + H+ (R04880, EC 1.1.1.1). Catalysed by alcohol dehydrogenase: RHOM_16595.
* 3'-Phosphoadenylyl sulfate <=> Adenylyl sulfate. 3'-Phosphoadenylyl sulfate + H2O <=> Adenylyl sulfate + Orthophosphate (R00508, EC 3.1.3.7). Catalysed by bifunctional oligoribonuclease and PAP phosphatase NrnA: RHOM_08485.
* D-Galactose <=> D-Tagatose (R13545, EC 5.3.1.4). Catalysed by L-arabinose isomerase: RHOM_06025.
* UDP-L-arabinose <=> UDP-L-arabinofuranose (R09009, EC 5.4.99.9). Catalysed by UDP-galactopyranose mutase: RHOM_11870.
* Arabinan <=> L-Arabinose. Arabinan + H2O <=> Arabinan + L-Arabinose (R01762, EC 3.2.1.55). Catalysed by alpha-L-arabinofuranosidase: RHOM_03195, RHOM_10225.
* Lactose <=> alpha-D-Glucose + D-Galactose. Lactose + H2O <=> alpha-D-Glucose + D-Galactose (R01678, EC 3.2.1.23). Catalysed by beta-galactosidase: RHOM_06410, RHOM_10625, RHOM_10670, RHOM_10950, RHOM_11405.
* Raffinose <=> Sucrose. Raffinose + H2O <=> D-Galactose + Sucrose (R01103, EC 3.2.1.22). Catalysed by alpha-galactosidase: RHOM_06015, RHOM_06425, RHOM_11480.
* Melibiose <=> D-Glucose. Melibiose + H2O <=> D-Galactose + D-Glucose (R01101, EC 3.2.1.22). Catalysed by alpha-galactosidase: RHOM_06015, RHOM_06425, RHOM_11480.
* D-Gal alpha 1->6D-Gal alpha 1->6D-Glucose <=> D-Galactose. D-Gal alpha 1->6D-Gal alpha 1->6D-Glucose + H2O <=> D-Galactose + Melibiose (R05549, EC 3.2.1.22). Catalysed by alpha-galactosidase: RHOM_06015, RHOM_06425, RHOM_11480.
* Raffinose <=> Stachyose. Stachyose + H2O <=> Raffinose + D-Galactose (R03634, EC 3.2.1.22). Catalysed by alpha-galactosidase: RHOM_06015, RHOM_06425, RHOM_11480.
* sn-Glycerol 3-phosphate <=> Glycerone phosphate. sn-Glycerol 3-phosphate + NAD+ <=> Glycerone phosphate + NADH + H+ (R00842, EC 1.1.1.94). Catalysed by glycerol-3-phosphate dehydrogenase (NAD(P)+): gpsA (RHOM_09700).
* sn-Glycerol 3-phosphate <=> Glycerone phosphate. sn-Glycerol 3-phosphate + NADP+ <=> Glycerone phosphate + NADPH + H+ (R00844, EC 1.1.1.94). Catalysed by glycerol-3-phosphate dehydrogenase (NAD(P)+): gpsA.
* sn-Glycerol 3-phosphate <=> Glycerol. ATP + Glycerol <=> ADP + sn-Glycerol 3-phosphate (R00847, EC 2.7.1.30). Catalysed by glycerol kinase: RHOM_01315, RHOM_02675.
* sn-Glycerol 3-phosphate <=> Glycerone phosphate. sn-Glycerol 3-phosphate + FAD <=> Glycerone phosphate + FADH2 (R00848, EC 1.1.5.3). Catalysed by glycerol-3-phosphate dehydrogenase: RHOM_01305, RHOM_02425.
* sn-Glycerol 3-phosphate <=> 1-Acyl-sn-glycerol 3-phosphate. Acyl phosphate + sn-Glycerol 3-phosphate <=> 1-Acyl-sn-glycerol 3-phosphate + Orthophosphate (R12241, EC 2.3.1.275). Catalysed by acyl phosphate:glycerol-3-phosphate acyltransferase: RHOM_01195, RHOM_09705.
* 1,2-Diacyl-sn-glycerol <=> 3-D-Glucosyl-1,2-diacylglycerol. UDP-glucose + 1,2-Diacyl-sn-glycerol <=> UDP + 3-D-Glucosyl-1,2-diacylglycerol (R02689, EC 2.4.1.315). Catalysed by processive 1,2-diacylglycerol beta-glucosyltransferase: RHOM_01200.
* 3-D-Glucosyl-1,2-diacylglycerol <=> Diglucosyldiacylglycerol. 3-D-Glucosyl-1,2-diacylglycerol + UDP-glucose <=> Diglucosyldiacylglycerol + UDP (R04377, EC 2.4.1.315). Catalysed by processive 1,2-diacylglycerol beta-glucosyltransferase: RHOM_01200.
* N-Acetyl-D-glucosamine 6-phosphate <=> D-Glucosamine 6-phosphate. N-Acetyl-D-glucosamine 6-phosphate + H2O <=> D-Glucosamine 6-phosphate + Acetate (R02059, EC 3.5.1.25). Catalysed by N-acetylglucosamine-6-phosphate deacetylase: RHOM_11500.
* Ethylene glycol <=> Glycolaldehyde. Ethylene glycol + NAD+ <=> Glycolaldehyde + NADH + H+ (R01781, EC 1.1.1.77). Catalysed by lactaldehyde reductase: RHOM_02690.
* Lactosylceramide <=> Globotriaosylceramide. H2O + Globotriaosylceramide <=> D-Galactose + Lactosylceramide (R05961, EC 3.2.1.22). Catalysed by alpha-galactosidase: RHOM_06015, RHOM_06425, RHOM_11480.
* 5-Dehydro-4-deoxy-D-glucuronate <=> (4S)-4,6-Dihydroxy-2,5-dioxohexanoate (R04383, EC 5.3.1.17). Catalysed by 4-deoxy-L-threo-5-hexosulose-uronate ketol-isomerase: RHOM_08230.
* 4-Deoxy-L-threo-hex-4-enopyranuronate <=> 5-Dehydro-4-deoxy-D-glucuronate (R13196, EC 4.2.99.25). Catalysed by unsaturated pyranuronate lyase: RHOM_03115.
* Ethanolamine <=> Acetaldehyde. Ethanolamine <=> Acetaldehyde + Ammonia (R00749, EC 4.3.1.7). Catalysed by ethanolamine ammonia-lyase large subunit: RHOM_00335; ethanolamine ammonia-lyase small subunit: RHOM_00340; ethanolamine utilization protein EutA: eutA (RHOM_00330).
* CDP-diacylglycerol <=> Phosphatidylglycerophosphate. CDP-diacylglycerol + sn-Glycerol 3-phosphate <=> CMP + Phosphatidylglycerophosphate (R01801, EC 2.7.8.5). Catalysed by CDP-diacylglycerol---glycerol-3-phosphate 3-phosphatidyltransferase: RHOM_07360.
* CDP-diacylglycerol + Phosphatidylglycerol <=> Cardiolipin. Phosphatidylglycerol + CDP-diacylglycerol <=> Cardiolipin + CMP (R02030, EC 2.7.8.41). Catalysed by cardiolipin synthase (CMP-forming): RHOM_15195.
* Cardiolipin <=> Phosphatidylglycerol. 2 Phosphatidylglycerol <=> Cardiolipin + Glycerol (R07390, EC 2.7.8.-). Catalysed by cardiolipin synthase A/B: RHOM_08450, RHOM_11560, RHOM_13755, RHOM_15230.
* Cardiolipin <=> Phosphatidylglycerol. Phosphatidylglycerol + Phosphatidylethanolamine <=> Cardiolipin + Ethanolamine (R11062, EC 2.7.8.-). Catalysed by cardiolipin synthase C: RHOM_13740, RHOM_15215.
* D-Glucose 6-phosphate <=> D-Glucose. ATP + D-Glucose <=> ADP + D-Glucose 6-phosphate (R00299, EC 2.7.1.2). Catalysed by glucokinase: RHOM_14105, RHOM_14130.
* D-Glucose 6-phosphate <=> D-Fructose 6-phosphate (R00771, EC 5.3.1.9). Catalysed by glucose-6-phosphate isomerase: pgi.
* Lactosylceramide <=> Glucosylceramide. Lactosylceramide + H2O <=> Glucosylceramide + D-Galactose (R03355, EC 3.2.1.23). Catalysed by beta-galactosidase: RHOM_06410, RHOM_10625, RHOM_10670, RHOM_10950, RHOM_11405.
* Cys-Gly <=> Glycine + L-Cysteine. Cys-Gly + H2O <=> L-Cysteine + Glycine (R00899, EC 3.4.13.-). Catalysed by dipeptidase D: RHOM_07390.
* R-S-Cysteinylglycine <=> S-Substituted L-cysteine. R-S-Cysteinylglycine + H2O <=> S-Substituted L-cysteine + Glycine (R04951, EC 3.4.13.-). Catalysed by dipeptidase D: RHOM_07390.
* 4-Hydroxy-2-oxoglutarate <=> Glyoxylate. 4-Hydroxy-2-oxoglutarate <=> Pyruvate + Glyoxylate (R00470, EC 4.1.3.42). Catalysed by 2-dehydro-3-deoxyphosphogluconate aldolase / (4S)-4-hydroxy-2-oxoglutarate aldolase: RHOM_03805.
* L-Asparagine <=> L-Aspartate. ATP + L-Aspartate + Ammonia <=> AMP + Diphosphate + L-Asparagine (R00483, EC 6.3.1.1). Catalysed by aspartate--ammonia ligase: RHOM_11155.
* L-Asparagine <=> L-Aspartate. L-Asparagine + H2O <=> L-Aspartate + Ammonia (R00485, EC 3.5.1.1). Catalysed by L-asparaginase: RHOM_06580.
* L-Asparagine <=> L-Aspartate. ATP + L-Aspartate + L-Glutamine + H2O <=> AMP + Diphosphate + L-Asparagine + L-Glutamate (R00578, EC 6.3.5.4). Catalysed by asparagine synthase (glutamine-hydrolysing): RHOM_05725.
* ITP <=> IMP. ITP + H2O <=> IMP + Diphosphate (R00720, EC 3.6.1.66). Catalysed by XTP/dITP diphosphohydrolase: RHOM_02950.
* Ethanol <=> Acetaldehyde. Ethanol + NAD+ <=> Acetaldehyde + NADH + H+ (R00754, EC 1.1.1.1). Catalysed by alcohol dehydrogenase: RHOM_16595.
* ADP-ribose <=> D-Ribose 5-phosphate. ADP-ribose + H2O <=> AMP + D-Ribose 5-phosphate (R01054, EC 3.6.1.13, 3.6.1.-). Catalysed by ADP-ribose diphosphatase: RHOM_08930.
* O-Acetyl-L-homoserine <=> L-Homocysteine. O-Acetyl-L-homoserine + Hydrogen sulfide <=> L-Homocysteine + Acetate (R01287, EC 2.5.1.49). Catalysed by O-acetylhomoserine (thiol)-lyase: RHOM_09130.
* 1,4-beta-D-Xylan <=> D-Xylose. D-Xylose + 1,4-beta-D-Xylan <=> 1,4-beta-D-Xylan + H2O (R01433, EC 3.2.1.37). Catalysed by xylan 1,4-beta-xylosidase: RHOM_05750.
* Deoxycytidine <=> dCMP. dCMP + H2O <=> Deoxycytidine + Orthophosphate (R01664, EC 3.1.3.5). Catalysed by 5'-nucleotidase / UDP-sugar diphosphatase: RHOM_15940.
* (R)-S-Lactoylglutathione <=> (R)-Lactate. (R)-S-Lactoylglutathione + H2O <=> Glutathione + (R)-Lactate (R01736, EC 3.1.2.6). Catalysed by hydroxyacylglutathione hydrolase: RHOM_09515, RHOM_11650.
* O-Acetyl-L-homoserine <=> L-Homoserine. Acetyl-CoA + L-Homoserine <=> CoA + O-Acetyl-L-homoserine (R01776, EC 2.3.1.31). Catalysed by homoserine O-succinyltransferase/O-acetyltransferase: RHOM_08865.
* O-Acetyl-L-homoserine <=> L-Homocysteine. O-Acetyl-L-homoserine + Thiosulfate + Thioredoxin + H+ <=> L-Homocysteine + Sulfite + Thioredoxin disulfide + Acetate (R02026). Catalysed by cystathionine gamma-synthase: RHOM_11110; O-acetylhomoserine (thiol)-lyase: RHOM_09130.
* Propane-1,2-diol <=> (S)-Lactaldehyde. Propane-1,2-diol + NAD+ <=> (S)-Lactaldehyde + NADH + H+ (R02257, EC 1.1.1.77). Catalysed by lactaldehyde reductase: RHOM_02690.
* Nicotinamide-beta-riboside <=> Nicotinamide. Nicotinamide-beta-riboside + Orthophosphate <=> Nicotinamide + alpha-D-Ribose 1-phosphate (R02294, EC 2.4.2.1). Catalysed by purine-nucleoside phosphorylase: RHOM_06670.
* Nicotinamide-beta-riboside <=> Nicotinamide D-ribonucleotide. Nicotinamide D-ribonucleotide + H2O <=> Nicotinamide-beta-riboside + Orthophosphate (R02323, EC 3.1.3.5). Catalysed by 5'-nucleotidase / UDP-sugar diphosphatase: RHOM_15940.
* Nicotinamide D-ribonucleotide <=> NAD+. NAD+ + H2O <=> AMP + Nicotinamide D-ribonucleotide (R00103, EC 3.6.1.22). Catalysed by NAD+ diphosphatase: RHOM_11025.
* Nicotinamide D-ribonucleotide <=> NAD+. ATP + Nicotinamide D-ribonucleotide <=> Diphosphate + NAD+ (R00137, EC 2.7.7.18). Catalysed by nicotinate-nucleotide adenylyltransferase: RHOM_07560.
* Nicotinamide D-ribonucleotide <=> Nicotinate D-ribonucleotide. Nicotinamide D-ribonucleotide + H2O <=> Nicotinate D-ribonucleotide + Ammonia (R02322, EC 3.5.1.42). Catalysed by nicotinamide-nucleotide amidase: RHOM_07365.
* L-Rhamnose <=> L-Rhamnulose (R02437, EC 5.3.1.14). Catalysed by L-rhamnose isomerase: RHOM_06070.
* L-Rhamnulose <=> L-Rhamnulose 1-phosphate. ATP + L-Rhamnulose <=> ADP + L-Rhamnulose 1-phosphate (R03014, EC 2.7.1.5). Catalysed by rhamnulokinase: RHOM_06065.
* L-Rhamnulose 1-phosphate <=> Glycerone phosphate. L-Rhamnulose 1-phosphate <=> Glycerone phosphate + (S)-Lactaldehyde (R02263, EC 4.1.2.19). Catalysed by rhamnulose-1-phosphate aldolase: RHOM_06075.
* Deoxycytidine <=> Deoxyuridine. Deoxycytidine + H2O <=> Deoxyuridine + Ammonia (R02485, EC 3.5.4.5). Catalysed by cytidine deaminase: RHOM_07975.
* Deoxyuridine <=> dUMP. ATP + Deoxyuridine <=> ADP + dUMP (R02099, EC 2.7.1.21). Catalysed by thymidine kinase: RHOM_04345.
* Deoxyuridine <=> dUMP. dUMP + H2O <=> Deoxyuridine + Orthophosphate (R02102, EC 3.1.3.5). Catalysed by 5'-nucleotidase / UDP-sugar diphosphatase: RHOM_15940.
* Deoxyuridine <=> Uracil. Deoxyuridine + Orthophosphate <=> Uracil + 2-Deoxy-D-ribose 1-phosphate (R02484, EC 2.4.2.2, 2.4.2.1). Catalysed by pyrimidine-nucleoside phosphorylase: RHOM_07775; purine-nucleoside phosphorylase: RHOM_06670.
* (R)-S-Lactoylglutathione <=> Methylglyoxal. (R)-S-Lactoylglutathione <=> Glutathione + Methylglyoxal (R02530, EC 4.4.1.5). Catalysed by lactoylglutathione lyase: RHOM_12490.
* beta-D-Fructose 6-phosphate <=> alpha-D-Glucose 6-phosphate. alpha-D-Glucose 6-phosphate <=> beta-D-Fructose 6-phosphate (R02740, EC 5.3.1.9). Catalysed by glucose-6-phosphate isomerase: pgi.
* 2-Deoxy-D-ribose 1-phosphate <=> 2-Deoxy-D-ribose 5-phosphate (R02749, EC 5.4.2.7). Catalysed by phosphopentomutase: RHOM_08965.
* 2-Deoxy-D-ribose 5-phosphate <=> D-Glyceraldehyde 3-phosphate. 2-Deoxy-D-ribose 5-phosphate <=> D-Glyceraldehyde 3-phosphate + Acetaldehyde (R01066, EC 4.1.2.4). Catalysed by deoxyribose-phosphate aldolase: RHOM_08630.
* 3-Oxoacyl-[acyl-carrier protein] <=> (3R)-3-Hydroxyacyl-[acyl-carrier protein]. (3R)-3-Hydroxyacyl-[acyl-carrier protein] + NADP+ <=> 3-Oxoacyl-[acyl-carrier protein] + NADPH + H+ (R02767, EC 1.1.1.100). Catalysed by 3-oxoacyl-[acyl-carrier protein] reductase: RHOM_14070, RHOM_14775.
* (3R)-3-Hydroxyacyl-[acyl-carrier protein] <=> trans-2,3-Dehydroacyl-[acyl-carrier protein]. (3R)-3-Hydroxyacyl-[acyl-carrier protein] <=> trans-2,3-Dehydroacyl-[acyl-carrier protein] + H2O (R10208, EC 4.2.1.59). Catalysed by 3-hydroxyacyl-[acyl-carrier-protein] dehydratase: RHOM_14060.
* UDP-N-acetylmuramoyl-L-alanine <=> UDP-N-acetylmuramoyl-L-alanyl-D-glutamate. ATP + UDP-N-acetylmuramoyl-L-alanine + D-Glutamate <=> ADP + Orthophosphate + UDP-N-acetylmuramoyl-L-alanyl-D-glutamate (R02783, EC 6.3.2.9). Catalysed by UDP-N-acetylmuramoylalanine--D-glutamate ligase: RHOM_09190.
* UDP-N-acetylmuramoyl-L-alanyl-gamma-D-glutamyl-L-lysine <=> UDPMurNAc(oyl-L-Ala-D-gamma-Glu-L-Lys-D-Ala-D-Ala). ATP + UDP-N-acetylmuramoyl-L-alanyl-gamma-D-glutamyl-L-lysine + D-Alanyl-D-alanine <=> ADP + Orthophosphate + UDPMurNAc(oyl-L-Ala-D-gamma-Glu-L-Lys-D-Ala-D-Ala) (R04573, EC 6.3.2.10). Catalysed by UDP-N-acetylmuramoyl-tripeptide--D-alanyl-D-alanine ligase: RHOM_02230.
* UDPMurNAc(oyl-L-Ala-D-gamma-Glu-L-Lys-D-Ala-D-Ala) <=> MurAc(oyl-L-Ala-D-gamma-Glu-L-Lys-D-Ala-D-Ala)-diphospho-undecaprenol. UDPMurNAc(oyl-L-Ala-D-gamma-Glu-L-Lys-D-Ala-D-Ala) + di-trans,poly-cis-Undecaprenyl phosphate <=> UMP + MurAc(oyl-L-Ala-D-gamma-Glu-L-Lys-D-Ala-D-Ala)-diphospho-undecaprenol (R05629, EC 2.7.8.13). Catalysed by phospho-N-acetylmuramoyl-pentapeptide-transferase: mraY.
* MurAc(oyl-L-Ala-D-gamma-Glu-L-Lys-D-Ala-D-Ala)-diphospho-undecaprenol <=> Undecaprenyl-diphospho-N-acetylmuramoyl-(N-acetylglucosamine)-L-alanyl-gamma-D-glutamyl-L-lysyl-D-alanyl-D-alanine. MurAc(oyl-L-Ala-D-gamma-Glu-L-Lys-D-Ala-D-Ala)-diphospho-undecaprenol + UDP-N-acetyl-alpha-D-glucosamine <=> Undecaprenyl-diphospho-N-acetylmuramoyl-(N-acetylglucosamine)-L-alanyl-gamma-D-glutamyl-L-lysyl-D-alanyl-D-alanine + UDP (R05662, EC 2.4.1.227). Catalysed by UDP-N-acetylglucosamine--N-acetylmuramyl-(pentapeptide) pyrophosphoryl-undecaprenol N-acetylglucosamine transferase: RHOM_15725.
* XTP <=> Xanthosine 5'-phosphate. XTP + H2O <=> Xanthosine 5'-phosphate + Diphosphate (R02720, EC 3.6.1.66). Catalysed by XTP/dITP diphosphohydrolase: RHOM_02950.
* Pantetheine <=> Pantetheine 4'-phosphate. ATP + Pantetheine <=> ADP + Pantetheine 4'-phosphate (R02971, EC 2.7.1.33). Catalysed by type III pantothenate kinase: RHOM_15685.
* 3-Mercaptolactate <=> Mercaptopyruvate. 3-Mercaptolactate + NAD+ <=> Mercaptopyruvate + NADH + H+ (R03104, EC 1.1.1.27). Catalysed by L-lactate dehydrogenase: RHOM_15885.
* UDP-N-acetylmuramoyl-L-alanine <=> UDP-N-acetylmuramate. ATP + UDP-N-acetylmuramate + L-Alanine <=> ADP + Orthophosphate + UDP-N-acetylmuramoyl-L-alanine (R03193, EC 6.3.2.8). Catalysed by UDP-N-acetylmuramate--alanine ligase: RHOM_13165.
* O-Acetyl-L-homoserine <=> L-Cystathionine. O-Acetyl-L-homoserine + L-Cysteine <=> L-Cystathionine + Acetate (R03217, EC 2.5.1.48). Catalysed by cystathionine gamma-synthase: RHOM_11110.
* 2',3'-Cyclic AMP <=> 3'-AMP. 2',3'-Cyclic AMP + H2O <=> 3'-AMP (R03537, EC 3.1.4.16). Catalysed by 2',3'-cyclic-nucleotide 2'-phosphodiesterase / 3'-nucleotidase: RHOM_15950.
* 3'-AMP <=> Adenosine. 3'-AMP + H2O <=> Adenosine + Orthophosphate (R01562, EC 3.1.3.6). Catalysed by 2',3'-cyclic-nucleotide 2'-phosphodiesterase / 3'-nucleotidase: RHOM_15950.
* 2',3'-Cyclic UMP <=> 3'-UMP. 2',3'-Cyclic UMP + H2O <=> 3'-UMP (R03538, EC 3.1.4.16). Catalysed by 2',3'-cyclic-nucleotide 2'-phosphodiesterase / 3'-nucleotidase: RHOM_15950.
* 3'-UMP <=> Uridine. 3'-UMP + H2O <=> Uridine + Orthophosphate (R01877, EC 3.1.3.6). Catalysed by 2',3'-cyclic-nucleotide 2'-phosphodiesterase / 3'-nucleotidase: RHOM_15950.
* Carbamate <=> Carbamoyl phosphate. ATP + Carbamate <=> ADP + Carbamoyl phosphate (R01395, EC 2.7.2.2, 6.3.5.5). Catalysed by carbamate kinase: RHOM_03310; carbamoyl-phosphate synthase large subunit: carB, RHOM_11995; carbamoyl-phosphate synthase small subunit: RHOM_02735.
* D-Allose 6-phosphate <=> D-Allulose 6-phosphate (R09030, EC 5.3.1.6). Catalysed by ribose 5-phosphate isomerase B: RHOM_05110.
* L-Selenocysteine <=> L-Alanine + Hydrogen selenide. L-Selenocysteine + Reduced acceptor <=> Hydrogen selenide + L-Alanine + Acceptor (R03599, EC 4.4.1.16). Catalysed by cysteine desulfurase / selenocysteine lyase: RHOM_10190.
* Glutaminyl-tRNA <=> L-Glutamine. ATP + L-Glutamine + tRNA(Gln) <=> AMP + Diphosphate + Glutaminyl-tRNA (R03652, EC 6.1.1.18). Catalysed by glutaminyl-tRNA synthetase: RHOM_05555.
* Glutaminyl-tRNA <=> L-Glutamyl-tRNA(Gln). Glutaminyl-tRNA + L-Glutamate + Orthophosphate + ADP <=> L-Glutamyl-tRNA(Gln) + L-Glutamine + ATP + H2O (R03905, EC 6.3.5.7). Catalysed by aspartyl-tRNA(Asn)/glutamyl-tRNA(Gln) amidotransferase subunit A: RHOM_10065; aspartyl-tRNA(Asn)/glutamyl-tRNA(Gln) amidotransferase subunit B: RHOM_10060.
* L-Glutamyl-tRNA(Gln) <=> L-Glutamate. ATP + L-Glutamate + tRNA(Gln) <=> AMP + Diphosphate + L-Glutamyl-tRNA(Gln) (R03651, EC 6.1.1.24). Catalysed by nondiscriminating glutamyl-tRNA synthetase: gltX.
* 2',3'-Cyclic CMP <=> 3'-CMP. 2',3'-Cyclic CMP + H2O <=> 3'-CMP (R03929, EC 3.1.4.16). Catalysed by 2',3'-cyclic-nucleotide 2'-phosphodiesterase / 3'-nucleotidase: RHOM_15950.
* 3'-CMP <=> Cytidine. 3'-CMP + H2O <=> Cytidine + Orthophosphate (R02370, EC 3.1.3.6). Catalysed by 2',3'-cyclic-nucleotide 2'-phosphodiesterase / 3'-nucleotidase: RHOM_15950.
* alpha-D-Galactosyl-(1->4)-beta-D-galactosyl-(1->4)-beta-D-glucosyl-(1<->1)-ceramide <=> Lactosylceramide. alpha-D-Galactosyl-(1->4)-beta-D-galactosyl-(1->4)-beta-D-glucosyl-(1<->1)-ceramide + H2O <=> D-Galactose + Lactosylceramide (R03618, EC 3.2.1.22). Catalysed by alpha-galactosidase: RHOM_06015, RHOM_06425, RHOM_11480.
* 2-Methylbut-2-enoyl-CoA <=> (S)-2-Methylbutanoyl-CoA. (S)-2-Methylbutanoyl-CoA + Acceptor <=> 2-Methylbut-2-enoyl-CoA + Reduced acceptor (R03172, EC 1.3.8.1). Catalysed by butyryl-CoA dehydrogenase: RHOM_02775, RHOM_09490.
* L-Selenocysteine <=> L-Selenocystathionine. O-Phosphorylhomoserine + L-Selenocysteine <=> L-Selenocystathionine + Orthophosphate (R04944, EC 2.5.1.48). Catalysed by cystathionine gamma-synthase: RHOM_11110.
* L-Selenocystathionine <=> Selenohomocysteine. L-Selenocystathionine + H2O <=> Selenohomocysteine + Ammonia + Pyruvate (R04941, EC 4.4.1.13). Catalysed by cysteine-S-conjugate beta-lyase: RHOM_05045, RHOM_09445, RHOM_09545, RHOM_14860.
* Selenohomocysteine <=> L-Selenomethionine. Selenohomocysteine + 5-Methyltetrahydropteroyltri-L-glutamate <=> L-Selenomethionine + Tetrahydropteroyltri-L-glutamate (R09365, EC 2.1.1.13). Catalysed by 5-methyltetrahydrofolate--homocysteine methyltransferase: RHOM_11225.
* L-Selenomethionine <=> Selenomethionyl-tRNA(Met). ATP + L-Selenomethionine + tRNA(Met) <=> AMP + Diphosphate + Selenomethionyl-tRNA(Met) (R04773, EC 6.1.1.10). Catalysed by methionyl-tRNA synthetase: RHOM_00480.
* L-Selenocysteine <=> L-Selenocystathionine. O-Succinyl-L-homoserine + L-Selenocysteine <=> L-Selenocystathionine + Succinate (R04946, EC 2.5.1.48). Catalysed by cystathionine gamma-synthase: RHOM_11110.
* D-Urobilinogen <=> Bilirubin beta-diglucuronide. Bilirubin beta-diglucuronide + 2 H2O + 3 Reduced acceptor <=> D-Urobilinogen + 2 D-Glucuronate + 3 Acceptor (R04979, EC 3.2.1.31). Catalysed by beta-glucuronidase: RHOM_04085.
* 2',3'-Cyclic GMP <=> Guanosine 3'-phosphate. 2',3'-Cyclic GMP + H2O <=> Guanosine 3'-phosphate (R05135, EC 3.1.4.16). Catalysed by 2',3'-cyclic-nucleotide 2'-phosphodiesterase / 3'-nucleotidase: RHOM_15950.
* Guanosine 3'-phosphate <=> Guanosine. Guanosine 3'-phosphate + H2O <=> Guanosine + Orthophosphate (R02148, EC 3.1.3.6). Catalysed by 2',3'-cyclic-nucleotide 2'-phosphodiesterase / 3'-nucleotidase: RHOM_15950.
* trans-3-Chloroallyl aldehyde <=> trans-3-Chloro-2-propene-1-ol. trans-3-Chloro-2-propene-1-ol + NAD+ <=> trans-3-Chloroallyl aldehyde + NADH + H+ (R05233, EC 1.1.1.1). Catalysed by alcohol dehydrogenase: RHOM_16595.
* cis-3-Chloroallyl aldehyde <=> cis-3-Chloro-2-propene-1-ol. cis-3-Chloro-2-propene-1-ol + NAD+ <=> cis-3-Chloroallyl aldehyde + NADH + H+ (R05234, EC 1.1.1.1). Catalysed by alcohol dehydrogenase: RHOM_16595.
* Cobalt-precorrin 3 <=> Cobalt-precorrin 4. Cobalt-precorrin 3 + S-Adenosyl-L-methionine <=> Cobalt-precorrin 4 + S-Adenosyl-L-homocysteine (R05809, EC 2.1.1.131). Catalysed by precorrin-3B C17-methyltransferase / cobalt-factor III methyltransferase: RHOM_09010.
* L-Allothreonine <=> Glycine. L-Allothreonine <=> Glycine + Acetaldehyde (R06171, EC 4.1.2.48). Catalysed by threonine aldolase: RHOM_06575.
* Linamarin <=> Acetone cyanohydrin. Linamarin + H2O <=> Acetone cyanohydrin + beta-D-Glucose (R10040, EC 3.2.1.21). Catalysed by beta-glucosidase: RHOM_05755, RHOM_05835, RHOM_16780; beta-glucosidase: RHOM_10680, RHOM_11425.
* (S)-2-Aminobutanoate <=> 2-Oxobutanoate. (S)-2-Aminobutanoate + 2-Oxoglutarate <=> 2-Oxobutanoate + L-Glutamate (R10991, EC 2.6.1.42). Catalysed by branched-chain amino acid aminotransferase: RHOM_03855.
* Isomaltose <=> D-Glucose. Isomaltose + H2O <=> alpha-D-Glucose + D-Glucose (R01718, EC 3.2.1.10). Catalysed by oligo-1,6-glucosidase: RHOM_01235.
* Acyl-[acyl-carrier protein] <=> Acyl phosphate. Acyl-[acyl-carrier protein] + Orthophosphate <=> Acyl phosphate + Acyl-carrier protein (R12240, EC 2.3.1.274). Catalysed by phosphate acyltransferase: RHOM_09850.
* Daidzin <=> Daidzein. Daidzin + H2O <=> Daidzein + beta-D-Glucose (R13051, EC 3.2.1.21). Catalysed by beta-glucosidase: RHOM_05755, RHOM_05835, RHOM_16780; beta-glucosidase: RHOM_10680, RHOM_11425.
* Acyl-[acyl-carrier protein] + Malonyl-[acyl-carrier protein] <=> 3-Oxoacyl-[acyl-carrier protein] + CO2 + Acyl-carrier protein (R02768, EC 2.3.1.179). Catalysed by 3-oxoacyl-[acyl-carrier-protein] synthase II: RHOM_14065.

Other genes on the map
* RHOM_14690: F0F1 ATP synthase subunit A [K02108]
* RHOM_16055: AtpB [K02108]
* RHOM_14680: ATP synthase F0, B subunit [K02109]
* RHOM_16045: hypothetical protein [K02109]
* RHOM_14685: ATP synthase F0, C subunit [K02110]
* RHOM_16050: hypothetical protein [K02110]
* RHOM_14670: ATP synthase F1, alpha subunit [K02111; EC 7.1.2.2, 7.2.2.1]
* RHOM_16035: F0F1 ATP synthase subunit alpha [K02111; EC 7.1.2.2, 7.2.2.1]
* RHOM_14660: F-type H+-transporting ATPase beta chain [K02112; EC 7.1.2.2, 7.2.2.1]
* RHOM_16025: F0F1 ATP synthase subunit beta [K02112; EC 7.1.2.2, 7.2.2.1]
* RHOM_14675: ATP synthase F1, delta subunit [K02113]
* RHOM_16040: ATP synthase, delta (OSCP) subunit [K02113]
* RHOM_14655: F0F1-type ATP synthase epsilon subunit [K02114]
* RHOM_16020: F0F1-type ATP synthase epsilon subunit [K02114]
* RHOM_14665: ATP synthase F1, gamma subunit [K02115]
* RHOM_16030: F0F1 ATP synthase subunit gamma [K02115]
* RHOM_07935: glucosamine-6-phosphate isomerase [K02564; EC 3.5.99.6]
* RHOM_11505: glucosamine-6-phosphate deaminase [K02564; EC 3.5.99.6]
* RHOM_02535: Glycosyltransferase Family 51 candidate bifunctional family GT51 b-glycosyltransferase/PBP transpeptidase (candidate murein polymerase) [K05366; EC 2.4.99.28, 3.4.16.4]
* RHOM_07685: peptidoglycan glycosyltransferase [K05515; EC 3.4.16.4]
* RHOM_07655: serine-type D-Ala-D-Ala carboxypeptidase [K07258; EC 3.4.16.4]
* RHOM_08430: peptidase S11 D-alanyl-D-alanine carboxypeptidase 1 [K07258; EC 3.4.16.4]
* RHOM_08445: Serine-type D-Ala-D-Ala carboxypeptidase [K07258; EC 3.4.16.4]
* RHOM_16745: serine-type D-Ala-D-Ala carboxypeptidase [K07258; EC 3.4.16.4]
* RHOM_09200: Peptidoglycan glycosyltransferase [K08384]
* RHOM_09205: peptidoglycan glycosyltransferase [K08384]
* RHOM_14110: Glycosyltransferase Family 51 candidate bifunctional family GT51 b-glycosyltransferase/PBP transpeptidase (candidate murein polymerase) [K18770; EC 2.4.99.28, 3.4.16.4]

Modules complete in this genome
* Lysine biosynthesis, DAP aminotransferase pathway, aspartate => lysine (M00527)
* Valine/isoleucine biosynthesis, pyruvate => valine / 2-oxobutanoate => isoleucine (M00019)
* Cysteine biosynthesis, serine => cysteine (M00021)
* Tryptophan biosynthesis, chorismate => tryptophan (M00023)
* Histidine biosynthesis, PRPP => histidine (M00026)
* Ornithine biosynthesis, glutamate => ornithine (M00028)
* De novo pyrimidine biosynthesis, glutamine (+ PRPP) => UMP (M00051)
* Glucuronate degradation, glucuronate => pyruvate + glyceraldehyde-3P (M00061)
* C1-unit interconversion, prokaryotes (M00140)
* Glycolysis, core module involving three-carbon compounds (M00002)
* Gluconeogenesis, oxaloacetate => fructose-6P (M00003)
* PRPP biosynthesis, ribose-5P => PRPP (M00005)
* Glycolysis (Embden-Meyerhof pathway), glucose => pyruvate (M00001)
* NAD biosynthesis, aspartate => quinolinate => NAD (M00115)
* Pantothenate biosynthesis, valine/L-aspartate => pantothenate (M00119)
* Pentose phosphate pathway, non-oxidative phase, fructose-6P => ribose-5P (M00007)
* Proline biosynthesis, glutamate => proline (M00015)
* Methionine biosynthesis, aspartate => homoserine => methionine (M00017)
* Coenzyme A biosynthesis, pantothenate => CoA (M00120)
* Galactose degradation, Leloir pathway, galactose => alpha-D-glucose-1P (M00632)
* UDP-Gal biosynthesis, Gal => UDP-Gal (M00554)
* Isoleucine biosynthesis, threonine => 2-oxobutanoate => isoleucine (M00570)
* Galacturonate degradation, bacteria, galacturonate => pyruvate + glyceraldehyde-3P (M00631)
* F-type ATPase, prokaryotes and chloroplasts (M00157)
* Phosphate acetyltransferase-acetate kinase pathway, acetyl-CoA => acetate (M00579)
* Leucine biosynthesis, 2-oxoisovalerate => 2-oxoisocaproate (M00432)
* Fatty acid biosynthesis, elongation (M00083)
* Pyruvate oxidation, pyruvate => acetyl-CoA (M00307)
* Arginine biosynthesis, ornithine => arginine (M00844)
* dTDP-L-Rha biosynthesis, Glc-1P => dTDP-L-Rha (M00793)
* Glycogen biosynthesis, glucose-1P => glycogen/starch (M00854)
* UDP-GlcNAc biosynthesis, prokaryotes, Fru-6P => UDP-GlcNAc (M00909)
* Thiamine salvage pathway, HMP/HET => TMP (M00899)
* UDP-MurNAc biosynthesis, Fru-6P => UDP-MurNAc (M00995)
* GDP-L-Fuc biosynthesis, GDP-Man => GDP-L-Fuc (M01016)
* UDP-Galf biosynthesis, UDP-Glc => UDP-Galf (M01004)

Related pathways
* Glycolysis / Gluconeogenesis; Citrate cycle (TCA cycle); Pentose phosphate pathway; Pentose and glucuronate interconversions; Fructose and mannose metabolism; Galactose metabolism; Ascorbate and aldarate metabolism; Fatty acid biosynthesis; Fatty acid degradation; Oxidative phosphorylation; Arginine biosynthesis; Purine metabolism; Pyrimidine metabolism; Alanine, aspartate and glutamate metabolism; Glycine, serine and threonine metabolism; Monobactam biosynthesis; Cysteine and methionine metabolism; Valine, leucine and isoleucine degradation; Valine, leucine and isoleucine biosynthesis; Lysine biosynthesis; Arginine and proline metabolism; Carbapenem biosynthesis; Histidine metabolism; Tyrosine metabolism; Phenylalanine metabolism; Benzoate degradation; Phenylalanine, tyrosine and tryptophan biosynthesis; Novobiocin biosynthesis; beta-Alanine metabolism; Taurine and hypotaurine metabolism; Selenocompound metabolism; Cyanoamino acid metabolism; D-Amino acid metabolism; Glutathione metabolism; Starch and sucrose metabolism; Other glycan degradation; Amino sugar and nucleotide sugar metabolism; Streptomycin biosynthesis; Polyketide sugar unit biosynthesis; Acarbose and validamycin biosynthesis; Lipopolysaccharide biosynthesis; O-Antigen nucleotide sugar biosynthesis; Exopolysaccharide biosynthesis; Peptidoglycan biosynthesis; Teichoic acid biosynthesis; Glycerolipid metabolism; Glycerophospholipid metabolism; Sphingolipid metabolism; Pyruvate metabolism; Chloroalkane and chloroalkene degradation; Naphthalene degradation; Glyoxylate and dicarboxylate metabolism; Propanoate metabolism; Butanoate metabolism; C5-Branched dibasic acid metabolism; One carbon pool by folate; Methane metabolism; Carbon fixation by Calvin cycle; Other carbon fixation pathways; Thiamine metabolism; Riboflavin metabolism; Vitamin B6 metabolism; Nicotinate and nicotinamide metabolism; Pantothenate and CoA biosynthesis; Biotin metabolism; Folate biosynthesis; Porphyrin metabolism; Terpenoid backbone biosynthesis; Limonene degradation; Nitrogen metabolism; Sulfur metabolism; Degradation of flavonoids; Biosynthesis of various plant secondary metabolites
